AGORA2 Salmonella enterica subsp enterica serovar Heidelberg str 41563: Phenylalanine metabolism
Organism: Salmonella enterica subsp enterica serovar Heidelberg str 41563
20 reactions and 31 genes.

- D-Erythrose 4-phosphate + H2O + Phosphoenolpyruvate → 2-Dehydro-3-deoxy-D-arabino-heptonate 7-phosphate + phosphate in the cytosol. 3-deoxy-D-arabino-heptulosonate 7-phosphate synthetase (EC 4.1.2.15), encoded by unknown genes and (SEEH1563_RS41845 or SEEH1563_RS37180 or SEEH1563_RS35745).
- 2-Dehydro-3-deoxy-D-arabino-heptonate 7-phosphate → 3-Dehydroquinate + phosphate in the cytosol. 3-dehydroquinate synthase (EC 4.2.3.4), encoded by WP_000439824.1 or SEEH1563_RS39045.
- 3-Dehydroquinate → 3-Dehydroshikimate + H2O in the cytosol. 3-dehydroquinate dehydratase, irreversible (EC 4.2.1.10), encoded by SEEH1563_RS37125.
- 3-Dehydroshikimate + H+ + NADPH ⇌ NADP+ + Shikimate in the cytosol. shikimate dehydrogenase (EC 1.1.1.25), encoded by SEEH1563_RS38625 or SEEH1563_RS37120 or WP_000166716.1 or SEEH1563_RS36535 or WP_000451199.1 or WP_000383488.1.
- NAD+ + Shikimate ⇌ 3-Dehydroshikimate + H+ + NADH in the cytosol. shikimate:NAD+ 3-oxidoreductase, encoded by WP_000383488.1.
- ATP + Shikimate → ADP + H+ + Shikimate 5-phosphate in the cytosol. shikimate kinase (EC 2.7.1.71), encoded by 1124941.3.1848_3.peg or 1124941.3.2953_1.peg.
- Phosphoenolpyruvate + Shikimate 5-phosphate ⇌ 5-O-(1-Carboxyvinyl)-3-phosphoshikimate + phosphate in the cytosol. 3-phosphoshikimate 1-carboxyvinyltransferase (EC 2.5.1.19), encoded by 1124941.3.1077_6.peg.
- 5-O-(1-Carboxyvinyl)-3-phosphoshikimate → chorismate + phosphate in the cytosol. chorismate synthase (EC 4.2.3.5), encoded by 1124941.3.1328.peg.
- chorismate → Prephenate in the cytosol. chorismate mutase (EC 5.4.99.5), encoded by 1124941.3.2234_10_13.peg or 1124941.3.2236_10_23.peg.
- L-Arogenate + 2-Oxoglutarate ⇌ L-glutamate + Prephenate in the cytosol. L-arogenate aminotransferase, encoded by WP_000581216.1 or SEEH1563_RS44030.
- 2-Oxoglutarate + L-phenylalanine ⇌ L-glutamate + keto-phenylpyruvate in the cytosol. Phenylalanine Transaminase (EC 2.6.1.1, 2.6.1.42, 2.6.1.5, 2.6.1.57, 2.6.1.58, 2.6.1.9), encoded by 1124941.3.1057_21.peg or 1124941.3.2704_21.peg or 1124941.3.2840_20.peg or 1124941.3.430_21.peg or 1124941.3.4755_16.peg.
- L-Arogenate + Oxaloacetate ⇌ L-aspartate + Prephenate in the cytosol. L-arogenate:2-oxoglutarate aminotransferase (EC 2.6.1.57), encoded by 1124941.3.1057_21.peg or 1124941.3.2704_21.peg or 1124941.3.2840_20.peg or 1124941.3.430_21.peg or 1124941.3.4755_16.peg.
- H+ + Prephenate → CO2 + H2O + keto-phenylpyruvate in the cytosol. prephenate dehydratase (EC 4.2.1.51), encoded by 1124941.3.2234_10_13.peg.
- NADP+ + Quinate ⇌ 3-Dehydroquinate + H+ + NADPH in the cytosol. L-quinate:NADP+ 3-oxidoreductase, encoded by WP_000383488.1.
- NAD+ + Quinate ⇌ 3-Dehydroquinate + H+ + NADH in the cytosol. Quinate:NAD+ 5-oxidoreductase, encoded by WP_000383488.1.
- H2O + 2-Hydroxy-6-oxonona-2,4-diene-1,9-dioate → H+ + 2-Oxopent-4-enoate + Succinate in the cytosol. 2-hydroxy-6-ketonona-2,4-dienedioic acid hydrolase (EC 3.7.1.-), encoded by SEEH1563_RS38085.
- H2O + 2-hydroxy-6-ketononatrienedioate → Fumarate + H+ + 2-Oxopent-4-enoate in the cytosol. 2-hydroxy-6-ketononotrienedioate hydrolase (EC 3.7.1.14), encoded by SEEH1563_RS38085.
- H+ + L-phenylalanine → CO2 + 2-phenylethanamine in the cytosol. L-Phenylalanine Carboxy-Lyase (EC 4.1.1.28, 4.1.1.53), encoded by WP_001005548.1 or SEEH1563_RS32905.
- H2O + O2 + 2-phenylethanamine → Hydrogen peroxide + Ammonium + phenylacetaldehyde in the cytosol. Phenethylamine Oxidase (EC 1.4.3.21, 1.4.3.4, 1.4.3.6), encoded by WP_001094307.1.
- L-phenylalanine ⇌ trans-Cinnamate + Ammonium in the cytosol. L-Phenylalanine ammonia-lyase, encoded by SEEH1563_RS47715 or WP_001095241.1.